Metabolic pathways - Streptococcus pneumoniae 70585 (serotype 5) (part 1 of 4)
KEGG pathway snm01100
Organism: Streptococcus pneumoniae 70585 (serotype 5) (Prokaryotes > Bacteria > Bacilli > Streptococcus)
Genes are placed on KEGG's reference pathway by orthology. The organism may not use every step.
Class: Pathway map

Fatty acid biosynthesis, elongation (module M00083, complete in this genome)
Step 1: Acetyl-[acyl-carrier protein] + Malonyl-[acyl-carrier protein] <=> Acetoacetyl-[acp]. Acetyl-[acyl-carrier protein] + Malonyl-[acyl-carrier protein] <=> Acetoacetyl-[acp] + CO2 + Acyl-carrier protein (R04355, EC 2.3.1.179). Catalysed by 3-oxoacyl-[acyl-carrier-protein] synthase II: fabF (SP70585_0493).
Step 2: Acetoacetyl-[acp] <=> (3R)-3-Hydroxybutanoyl-[acyl-carrier protein]. (3R)-3-Hydroxybutanoyl-[acyl-carrier protein] + NADP+ <=> Acetoacetyl-[acp] + NADPH + H+ (R04533, EC 1.1.1.100). Catalysed by 3-oxoacyl-[acyl-carrier protein] reductase: fabG (SP70585_0492), SP70585_0837.
Step 3: (3R)-3-Hydroxybutanoyl-[acyl-carrier protein] <=> But-2-enoyl-[acyl-carrier protein]. (3R)-3-Hydroxybutanoyl-[acyl-carrier protein] <=> But-2-enoyl-[acyl-carrier protein] + H2O (R04428, EC 4.2.1.59). Catalysed by 3-hydroxyacyl-[acyl-carrier-protein] dehydratase: fabZ (SP70585_0495).
Step 4: But-2-enoyl-[acyl-carrier protein] <=> Butyryl-[acp]. Butyryl-[acp] + NAD+ <=> But-2-enoyl-[acyl-carrier protein] + NADH + H+ (R04429, EC 1.3.1.9). Catalysed by enoyl-[acyl-carrier protein] reductase II: SP70585_0490.
Step 5: Butyryl-[acp] + Malonyl-[acyl-carrier protein] <=> 3-Oxohexanoyl-[acp]. Butyryl-[acp] + Malonyl-[acyl-carrier protein] <=> 3-Oxohexanoyl-[acp] + CO2 + Acyl-carrier protein (R04952, EC 2.3.1.179). Catalysed by 3-oxoacyl-[acyl-carrier-protein] synthase II: fabF.
Step 6: 3-Oxohexanoyl-[acp] <=> (3R)-3-Hydroxyhexanoyl-[acyl-carrier protein]. (3R)-3-Hydroxyhexanoyl-[acyl-carrier protein] + NADP+ <=> 3-Oxohexanoyl-[acp] + NADPH + H+ (R04953, EC 1.1.1.100). Catalysed by 3-oxoacyl-[acyl-carrier protein] reductase: fabG, SP70585_0837.
Step 7: (3R)-3-Hydroxyhexanoyl-[acyl-carrier protein] <=> trans-Hex-2-enoyl-[acp]. (3R)-3-Hydroxyhexanoyl-[acyl-carrier protein] <=> trans-Hex-2-enoyl-[acp] + H2O (R04954, EC 4.2.1.59). Catalysed by 3-hydroxyacyl-[acyl-carrier-protein] dehydratase: fabZ.
Step 8: trans-Hex-2-enoyl-[acp] <=> Hexanoyl-[acp]. Hexanoyl-[acp] + NAD+ <=> trans-Hex-2-enoyl-[acp] + NADH + H+ (R04955, EC 1.3.1.9). Catalysed by enoyl-[acyl-carrier protein] reductase II: SP70585_0490.
Step 9: Hexanoyl-[acp] + Malonyl-[acyl-carrier protein] <=> 3-Oxooctanoyl-[acp]. Hexanoyl-[acp] + Malonyl-[acyl-carrier protein] <=> 3-Oxooctanoyl-[acp] + CO2 + Acyl-carrier protein (R04957, EC 2.3.1.179). Catalysed by 3-oxoacyl-[acyl-carrier-protein] synthase II: fabF.
Step 10: 3-Oxooctanoyl-[acp] <=> (3R)-3-Hydroxyoctanoyl-[acyl-carrier protein]. (3R)-3-Hydroxyoctanoyl-[acyl-carrier protein] + NADP+ <=> 3-Oxooctanoyl-[acp] + NADPH + H+ (R04536, EC 1.1.1.100). Catalysed by 3-oxoacyl-[acyl-carrier protein] reductase: fabG, SP70585_0837.
Step 11: (3R)-3-Hydroxyoctanoyl-[acyl-carrier protein] <=> trans-Oct-2-enoyl-[acp]. (3R)-3-Hydroxyoctanoyl-[acyl-carrier protein] <=> trans-Oct-2-enoyl-[acp] + H2O (R04537, EC 4.2.1.59). Catalysed by 3-hydroxyacyl-[acyl-carrier-protein] dehydratase: fabZ.
Step 12: trans-Oct-2-enoyl-[acp] <=> Octanoyl-[acp]. Octanoyl-[acp] + NAD+ <=> trans-Oct-2-enoyl-[acp] + NADH + H+ (R04958, EC 1.3.1.9). Catalysed by enoyl-[acyl-carrier protein] reductase II: SP70585_0490.
Step 13: Octanoyl-[acp] + Malonyl-[acyl-carrier protein] <=> 3-Oxodecanoyl-[acp]. Octanoyl-[acp] + Malonyl-[acyl-carrier protein] <=> 3-Oxodecanoyl-[acp] + CO2 + Acyl-carrier protein (R04960, EC 2.3.1.179). Catalysed by 3-oxoacyl-[acyl-carrier-protein] synthase II: fabF.
Step 14: 3-Oxodecanoyl-[acp] <=> (3R)-3-Hydroxydecanoyl-[acyl-carrier protein]. (3R)-3-Hydroxydecanoyl-[acyl-carrier protein] + NADP+ <=> 3-Oxodecanoyl-[acp] + NADPH (R04534, EC 1.1.1.100). Catalysed by 3-oxoacyl-[acyl-carrier protein] reductase: fabG, SP70585_0837.
Step 15: (3R)-3-Hydroxydecanoyl-[acyl-carrier protein] <=> trans-Dec-2-enoyl-[acp]. (3R)-3-Hydroxydecanoyl-[acyl-carrier protein] <=> trans-Dec-2-enoyl-[acp] + H2O (R04535, EC 4.2.1.59). Catalysed by 3-hydroxyacyl-[acyl-carrier-protein] dehydratase: fabZ.
Step 16: trans-Dec-2-enoyl-[acp] <=> Decanoyl-[acp]. Decanoyl-[acp] + NAD+ <=> trans-Dec-2-enoyl-[acp] + NADH + H+ (R04961, EC 1.3.1.9). Catalysed by enoyl-[acyl-carrier protein] reductase II: SP70585_0490.
Step 17: Decanoyl-[acp] + Malonyl-[acyl-carrier protein] <=> 3-Oxododecanoyl-[acp]. Decanoyl-[acp] + Malonyl-[acyl-carrier protein] <=> 3-Oxododecanoyl-[acp] + CO2 + Acyl-carrier protein (R04963, EC 2.3.1.179). Catalysed by 3-oxoacyl-[acyl-carrier-protein] synthase II: fabF.
Step 18: 3-Oxododecanoyl-[acp] <=> (3R)-3-Hydroxydodecanoyl-[acyl-carrier protein]. (3R)-3-Hydroxydodecanoyl-[acyl-carrier protein] + NADP+ <=> 3-Oxododecanoyl-[acp] + NADPH + H+ (R04964, EC 1.1.1.100). Catalysed by 3-oxoacyl-[acyl-carrier protein] reductase: fabG, SP70585_0837.
Step 19: (3R)-3-Hydroxydodecanoyl-[acyl-carrier protein] <=> trans-Dodec-2-enoyl-[acp]. (3R)-3-Hydroxydodecanoyl-[acyl-carrier protein] <=> trans-Dodec-2-enoyl-[acp] + H2O (R04965, EC 4.2.1.59). Catalysed by 3-hydroxyacyl-[acyl-carrier-protein] dehydratase: fabZ.
Step 20: trans-Dodec-2-enoyl-[acp] <=> Dodecanoyl-[acyl-carrier protein]. Dodecanoyl-[acyl-carrier protein] + NAD+ <=> trans-Dodec-2-enoyl-[acp] + NADH + H+ (R04724, EC 1.3.1.9). Catalysed by enoyl-[acyl-carrier protein] reductase II: SP70585_0490.
Step 21: Dodecanoyl-[acyl-carrier protein] + Malonyl-[acyl-carrier protein] <=> 3-Oxotetradecanoyl-[acp]. Dodecanoyl-[acyl-carrier protein] + Malonyl-[acyl-carrier protein] <=> 3-Oxotetradecanoyl-[acp] + CO2 + Acyl-carrier protein (R04726, EC 2.3.1.179). Catalysed by 3-oxoacyl-[acyl-carrier-protein] synthase II: fabF.
Step 22: 3-Oxotetradecanoyl-[acp] <=> (3R)-3-Hydroxytetradecanoyl-[acyl-carrier protein]. (3R)-3-Hydroxytetradecanoyl-[acyl-carrier protein] + NADP+ <=> 3-Oxotetradecanoyl-[acp] + NADPH + H+ (R04566, EC 1.1.1.100). Catalysed by 3-oxoacyl-[acyl-carrier protein] reductase: fabG, SP70585_0837.
Step 23: (3R)-3-Hydroxytetradecanoyl-[acyl-carrier protein] <=> trans-Tetradec-2-enoyl-[acp]. (3R)-3-Hydroxytetradecanoyl-[acyl-carrier protein] <=> trans-Tetradec-2-enoyl-[acp] + H2O (R04568, EC 4.2.1.59). Catalysed by 3-hydroxyacyl-[acyl-carrier-protein] dehydratase: fabZ.
Step 24: trans-Tetradec-2-enoyl-[acp] <=> Tetradecanoyl-[acp]. Tetradecanoyl-[acp] + NAD+ <=> trans-Tetradec-2-enoyl-[acp] + NADH + H+ (R04966, EC 1.3.1.9). Catalysed by enoyl-[acyl-carrier protein] reductase II: SP70585_0490.
Step 25: Tetradecanoyl-[acp] + Malonyl-[acyl-carrier protein] <=> 3-Oxohexadecanoyl-[acp]. Tetradecanoyl-[acp] + Malonyl-[acyl-carrier protein] <=> 3-Oxohexadecanoyl-[acp] + CO2 + Acyl-carrier protein (R04968, EC 2.3.1.179). Catalysed by 3-oxoacyl-[acyl-carrier-protein] synthase II: fabF.
Step 26: 3-Oxohexadecanoyl-[acp] <=> (3R)-3-Hydroxypalmitoyl-[acyl-carrier protein]. (3R)-3-Hydroxypalmitoyl-[acyl-carrier protein] + NADP+ <=> 3-Oxohexadecanoyl-[acp] + NADPH + H+ (R04543, EC 1.1.1.100). Catalysed by 3-oxoacyl-[acyl-carrier protein] reductase: fabG, SP70585_0837.
Step 27: (3R)-3-Hydroxypalmitoyl-[acyl-carrier protein] <=> trans-Hexadec-2-enoyl-[acp]. (3R)-3-Hydroxypalmitoyl-[acyl-carrier protein] <=> trans-Hexadec-2-enoyl-[acp] + H2O (R04544, EC 4.2.1.59). Catalysed by 3-hydroxyacyl-[acyl-carrier-protein] dehydratase: fabZ.
Step 28: trans-Hexadec-2-enoyl-[acp] <=> Hexadecanoyl-[acp]. Hexadecanoyl-[acp] + NAD+ <=> trans-Hexadec-2-enoyl-[acp] + NADH + H+ (R04969, EC 1.3.1.9). Catalysed by enoyl-[acyl-carrier protein] reductase II: SP70585_0490.

Valine/isoleucine biosynthesis, pyruvate => valine / 2-oxobutanoate => isoleucine (module M00019, complete in this genome)
Step 1: Pyruvate <=> (S)-2-Acetolactate. (S)-2-Acetolactate + CO2 <=> 2 Pyruvate (R00226, EC 2.2.1.6). Catalysed by acetolactate synthase I/II/III large subunit: ilvB (SP70585_0514); acetolactate synthase I/III small subunit: ilvN (SP70585_0515).
Step 2: (S)-2-Acetolactate <=> 3-Hydroxy-3-methyl-2-oxobutanoic acid (R05071, EC 1.1.1.86). Catalysed by ketol-acid reductoisomerase: ilvC (SP70585_0516).
Step 3: 3-Hydroxy-3-methyl-2-oxobutanoic acid => (R)-2,3-Dihydroxy-3-methylbutanoate. (R)-2,3-Dihydroxy-3-methylbutanoate + NADP+ <=> 3-Hydroxy-3-methyl-2-oxobutanoic acid + NADPH + H+ (R04440, EC 1.1.1.86). Catalysed by ketol-acid reductoisomerase: ilvC.
- Alternative to steps 2-3: (S)-2-Acetolactate => (R)-2,3-Dihydroxy-3-methylbutanoate. (R)-2,3-Dihydroxy-3-methylbutanoate + NADP+ <=> (S)-2-Acetolactate + NADPH + H+ (R04439, EC 1.1.1.86). Catalysed by ketol-acid reductoisomerase: ilvC.
Step 4: (R)-2,3-Dihydroxy-3-methylbutanoate <=> 3-Methyl-2-oxobutanoic acid. (R)-2,3-Dihydroxy-3-methylbutanoate <=> 3-Methyl-2-oxobutanoic acid + H2O (R04441, EC 4.2.1.9). Catalysed by dihydroxy-acid dehydratase: ilvD (SP70585_2252).
Step 5: 3-Methyl-2-oxobutanoic acid <=> L-Valine. L-Valine + 2-Oxoglutarate <=> 3-Methyl-2-oxobutanoic acid + L-Glutamate (R01214, EC 2.6.1.42). Catalysed by branched-chain amino acid aminotransferase: ilvE (SP70585_0891).
Step 6: New starting compound: 2-Oxobutanoate <=> (S)-2-Aceto-2-hydroxybutanoate. Pyruvate + 2-Oxobutanoate <=> (S)-2-Aceto-2-hydroxybutanoate + CO2 (R08648, EC 2.2.1.6). Catalysed by acetolactate synthase I/II/III large subunit: ilvB; acetolactate synthase I/III small subunit: ilvN.
Step 7: (S)-2-Aceto-2-hydroxybutanoate <=> (R)-3-Hydroxy-3-methyl-2-oxopentanoate (R05069, EC 1.1.1.86). Catalysed by ketol-acid reductoisomerase: ilvC.
Step 8: (R)-3-Hydroxy-3-methyl-2-oxopentanoate => (R)-2,3-Dihydroxy-3-methylpentanoate. (R)-2,3-Dihydroxy-3-methylpentanoate + NADP+ <=> (R)-3-Hydroxy-3-methyl-2-oxopentanoate + NADPH + H+ (R05068, EC 1.1.1.86). Catalysed by ketol-acid reductoisomerase: ilvC.
Step 9: (R)-2,3-Dihydroxy-3-methylpentanoate <=> (S)-3-Methyl-2-oxopentanoic acid. (R)-2,3-Dihydroxy-3-methylpentanoate <=> (S)-3-Methyl-2-oxopentanoic acid + H2O (R05070, EC 4.2.1.9). Catalysed by dihydroxy-acid dehydratase: ilvD.
Step 10: (S)-3-Methyl-2-oxopentanoic acid <=> L-Isoleucine. L-Isoleucine + 2-Oxoglutarate <=> (S)-3-Methyl-2-oxopentanoic acid + L-Glutamate (R02199, EC 2.6.1.42). Catalysed by branched-chain amino acid aminotransferase: ilvE.

De novo purine biosynthesis, PRPP + glutamine => IMP (module M00048, complete in this genome)
Step 1: 5-Phospho-alpha-D-ribose 1-diphosphate + L-Glutamine <=> 5-Phosphoribosylamine. 5-Phosphoribosylamine + Diphosphate + L-Glutamate <=> L-Glutamine + 5-Phospho-alpha-D-ribose 1-diphosphate + H2O (R01072, EC 2.4.2.14). Catalysed by amidophosphoribosyltransferase: purF (SP70585_0113).
Step 2: 5-Phosphoribosylamine <=> 5'-Phosphoribosylglycinamide. ATP + 5-Phosphoribosylamine + Glycine <=> ADP + Orthophosphate + 5'-Phosphoribosylglycinamide (R04144, EC 6.3.4.13). Catalysed by phosphoribosylamine---glycine ligase: purD (SP70585_0118).
Step 3: 5'-Phosphoribosylglycinamide <=> 5'-Phosphoribosyl-N-formylglycinamide. 10-Formyltetrahydrofolate + 5'-Phosphoribosylglycinamide <=> Tetrahydrofolate + 5'-Phosphoribosyl-N-formylglycinamide (R04325, EC 2.1.2.2). Catalysed by phosphoribosylglycinamide formyltransferase 1: purN (SP70585_0115).
Step 4: 5'-Phosphoribosyl-N-formylglycinamide <=> 2-(Formamido)-N1-(5'-phosphoribosyl)acetamidine. ATP + 5'-Phosphoribosyl-N-formylglycinamide + L-Glutamine + H2O <=> ADP + Orthophosphate + 2-(Formamido)-N1-(5'-phosphoribosyl)acetamidine + L-Glutamate (R04463, EC 6.3.5.3). Catalysed by phosphoribosylformylglycinamidine synthase: SP70585_0112.
Step 5: 2-(Formamido)-N1-(5'-phosphoribosyl)acetamidine <=> Aminoimidazole ribotide. ATP + 2-(Formamido)-N1-(5'-phosphoribosyl)acetamidine <=> ADP + Orthophosphate + Aminoimidazole ribotide (R04208, EC 6.3.3.1). Catalysed by phosphoribosylformylglycinamidine cyclo-ligase: purM (SP70585_0114).
Step 6: Aminoimidazole ribotide <=> 5-Carboxyamino-1-(5-phospho-D-ribosyl)imidazole. ATP + Aminoimidazole ribotide + HCO3- <=> ADP + Orthophosphate + 5-Carboxyamino-1-(5-phospho-D-ribosyl)imidazole (R07404, EC 6.3.4.18). Catalysed by 5-(carboxyamino)imidazole ribonucleotide synthase: purK (SP70585_0121).
Step 7: 5-Carboxyamino-1-(5-phospho-D-ribosyl)imidazole <=> 1-(5-Phospho-D-ribosyl)-5-amino-4-imidazolecarboxylate (R07405, EC 5.4.99.18). Catalysed by 5-(carboxyamino)imidazole ribonucleotide mutase: purE (SP70585_0120).
Step 8: 1-(5-Phospho-D-ribosyl)-5-amino-4-imidazolecarboxylate <=> 1-(5'-Phosphoribosyl)-5-amino-4-(N-succinocarboxamide)-imidazole. ATP + 1-(5-Phospho-D-ribosyl)-5-amino-4-imidazolecarboxylate + L-Aspartate <=> ADP + Orthophosphate + 1-(5'-Phosphoribosyl)-5-amino-4-(N-succinocarboxamide)-imidazole (R04591, EC 6.3.2.6). Catalysed by phosphoribosylaminoimidazole-succinocarboxamide synthase: purC (SP70585_0111).
Step 9: 1-(5'-Phosphoribosyl)-5-amino-4-(N-succinocarboxamide)-imidazole <=> 1-(5'-Phosphoribosyl)-5-amino-4-imidazolecarboxamide. 1-(5'-Phosphoribosyl)-5-amino-4-(N-succinocarboxamide)-imidazole <=> Fumarate + 1-(5'-Phosphoribosyl)-5-amino-4-imidazolecarboxamide (R04559, EC 4.3.2.2). Catalysed by adenylosuccinate lyase: purB (SP70585_0123).
Step 10: 1-(5'-Phosphoribosyl)-5-amino-4-imidazolecarboxamide <=> 1-(5'-Phosphoribosyl)-5-formamido-4-imidazolecarboxamide. 10-Formyltetrahydrofolate + 1-(5'-Phosphoribosyl)-5-amino-4-imidazolecarboxamide <=> Tetrahydrofolate + 1-(5'-Phosphoribosyl)-5-formamido-4-imidazolecarboxamide (R04560, EC 2.1.2.3). Catalysed by phosphoribosylaminoimidazolecarboxamide formyltransferase / IMP cyclohydrolase: purH (SP70585_0117).
Step 11: 1-(5'-Phosphoribosyl)-5-formamido-4-imidazolecarboxamide <=> IMP. IMP + H2O <=> 1-(5'-Phosphoribosyl)-5-formamido-4-imidazolecarboxamide (R01127, EC 3.5.4.10). Catalysed by phosphoribosylaminoimidazolecarboxamide formyltransferase / IMP cyclohydrolase: purH.

Glycolysis (Embden-Meyerhof pathway), glucose => pyruvate (module M00001, complete in this genome)
Step 1: alpha-D-Glucose <=> alpha-D-Glucose 6-phosphate. ATP + alpha-D-Glucose <=> ADP + alpha-D-Glucose 6-phosphate (R01786, EC 2.7.1.2). Catalysed by glucokinase: SP70585_0727.
Step 2: alpha-D-Glucose 6-phosphate <=> D-Fructose 6-phosphate (R13199, EC 5.3.1.9). Catalysed by glucose-6-phosphate isomerase: pgi (SP70585_2177).
Step 3: D-Fructose 6-phosphate <=> D-Fructose 1,6-bisphosphate. ATP + D-Fructose 6-phosphate <=> ADP + D-Fructose 1,6-bisphosphate (R00756, EC 2.7.1.11). Catalysed by 6-phosphofructokinase 1: pfkA (SP70585_0935).
Step 4: D-Fructose 1,6-bisphosphate <=> Glycerone phosphate + D-Glyceraldehyde 3-phosphate (R01068, EC 4.1.2.13). Catalysed by fructose-bisphosphate aldolase, class II: fba (SP70585_0667).
Step 5: Glycerone phosphate <=> D-Glyceraldehyde 3-phosphate. D-Glyceraldehyde 3-phosphate <=> Glycerone phosphate (R01015, EC 5.3.1.1). Catalysed by triosephosphate isomerase (TIM): tpiA (SP70585_1615).
Step 6: D-Glyceraldehyde 3-phosphate <=> 3-Phospho-D-glyceroyl phosphate. D-Glyceraldehyde 3-phosphate + Orthophosphate + NAD+ <=> 3-Phospho-D-glyceroyl phosphate + NADH + H+ (R01061, EC 1.2.1.12). Catalysed by glyceraldehyde 3-phosphate dehydrogenase (phosphorylating): gap (SP70585_2099).
Step 7: 3-Phospho-D-glyceroyl phosphate <=> 3-Phospho-D-glycerate. ATP + 3-Phospho-D-glycerate <=> ADP + 3-Phospho-D-glyceroyl phosphate (R01512, EC 2.7.2.3). Catalysed by phosphoglycerate kinase: pgk (SP70585_0559).
Step 8: 3-Phospho-D-glycerate <=> 2-Phospho-D-glycerate. 2-Phospho-D-glycerate <=> 3-Phospho-D-glycerate (R01518, EC 5.4.2.11). Catalysed by 2,3-bisphosphoglycerate-dependent phosphoglycerate mutase: SP70585_1696.
Step 9: 2-Phospho-D-glycerate <=> Phosphoenolpyruvate. 2-Phospho-D-glycerate <=> Phosphoenolpyruvate + H2O (R00658, EC 4.2.1.11). Catalysed by enolase 1/2/3: eno (SP70585_1199).
Step 10: Phosphoenolpyruvate <=> Pyruvate. ATP + Pyruvate <=> ADP + Phosphoenolpyruvate (R00200, EC 2.7.1.40). Catalysed by pyruvate kinase: pyk (SP70585_0936).

Riboflavin biosynthesis, plants and bacteria, GTP => riboflavin/FMN/FAD (module M00125, complete in this genome)
Step 1: GTP <=> 2,5-Diamino-6-(5-phospho-D-ribosylamino)pyrimidin-4(3H)-one. GTP + 4 H2O <=> Formate + 2,5-Diamino-6-(5-phospho-D-ribosylamino)pyrimidin-4(3H)-one + 2 Orthophosphate (R00425, EC 3.5.4.25). Catalysed by 3,4-dihydroxy 2-butanone 4-phosphate synthase / GTP cyclohydrolase II: SP70585_0239.
Step 2: 2,5-Diamino-6-(5-phospho-D-ribosylamino)pyrimidin-4(3H)-one <=> 5-Amino-6-(5'-phosphoribosylamino)uracil. 2,5-Diamino-6-(5-phospho-D-ribosylamino)pyrimidin-4(3H)-one + H2O <=> 5-Amino-6-(5'-phosphoribosylamino)uracil + Ammonia (R03459, EC 3.5.4.26). Catalysed by diaminohydroxyphosphoribosylaminopyrimidine deaminase / 5-amino-6-(5-phosphoribosylamino)uracil reductase: ribD (SP70585_0241).
Step 3: 5-Amino-6-(5'-phosphoribosylamino)uracil <=> 5-Amino-6-(5'-phospho-D-ribitylamino)uracil. 5-Amino-6-(5'-phospho-D-ribitylamino)uracil + NADP+ <=> 5-Amino-6-(5'-phosphoribosylamino)uracil + NADPH + H+ (R03458, EC 1.1.1.193). Catalysed by diaminohydroxyphosphoribosylaminopyrimidine deaminase / 5-amino-6-(5-phosphoribosylamino)uracil reductase: ribD.
Step 4: 5-Amino-6-(5'-phospho-D-ribitylamino)uracil <=> 5-Amino-6-(1-D-ribitylamino)uracil. 5-Amino-6-(5'-phospho-D-ribitylamino)uracil + H2O <=> 5-Amino-6-(1-D-ribitylamino)uracil + Orthophosphate (R07280, EC 3.1.3.104). Catalysed by 5-amino-6-(5-phospho-D-ribitylamino)uracil phosphatase: SP70585_0345.
Step 5: New starting compound: D-Ribulose 5-phosphate <=> L-3,4-Dihydroxybutan-2-one 4-phosphate. D-Ribulose 5-phosphate <=> L-3,4-Dihydroxybutan-2-one 4-phosphate + Formate (R07281, EC 4.1.99.12). Catalysed by 3,4-dihydroxy 2-butanone 4-phosphate synthase / GTP cyclohydrolase II: SP70585_0239.
Step 6: 5-Amino-6-(1-D-ribitylamino)uracil + L-3,4-Dihydroxybutan-2-one 4-phosphate <=> 6,7-Dimethyl-8-(D-ribityl)lumazine. 5-Amino-6-(1-D-ribitylamino)uracil + L-3,4-Dihydroxybutan-2-one 4-phosphate <=> 6,7-Dimethyl-8-(D-ribityl)lumazine + 2 H2O + Orthophosphate (R04457, EC 2.5.1.78). Catalysed by 6,7-dimethyl-8-ribityllumazine synthase: ribH (SP70585_0238).
Step 7: 6,7-Dimethyl-8-(D-ribityl)lumazine <=> Riboflavin. 2 6,7-Dimethyl-8-(D-ribityl)lumazine <=> Riboflavin + 5-Amino-6-(1-D-ribitylamino)uracil (R00066, EC 2.5.1.9). Catalysed by riboflavin synthase: ribE (SP70585_0240).
Step 8: Riboflavin <=> FMN. ATP + Riboflavin <=> ADP + FMN (R00549, EC 2.7.1.26). Catalysed by riboflavin kinase / FMN adenylyltransferase: ribF (SP70585_1181).
Step 9: FMN <=> FAD. ATP + FMN <=> Diphosphate + FAD (R00161, EC 2.7.7.2). Catalysed by riboflavin kinase / FMN adenylyltransferase: ribF.

Methionine biosynthesis, aspartate => homoserine => methionine (module M00017, complete in this genome)
Step 1: L-Aspartate <=> 4-Phospho-L-aspartate. ATP + L-Aspartate <=> ADP + 4-Phospho-L-aspartate (R00480, EC 2.7.2.4). Catalysed by aspartate kinase: SP70585_0484.
Step 2: 4-Phospho-L-aspartate <=> L-Aspartate 4-semialdehyde. L-Aspartate 4-semialdehyde + Orthophosphate + NADP+ <=> 4-Phospho-L-aspartate + NADPH + H+ (R02291, EC 1.2.1.11). Catalysed by aspartate-semialdehyde dehydrogenase: asd (SP70585_1053).
Step 3: L-Aspartate 4-semialdehyde <=> L-Homoserine. L-Homoserine + NAD+ <=> L-Aspartate 4-semialdehyde + NADH + H+ (R01773, EC 1.1.1.3). Catalysed by homoserine dehydrogenase: SP70585_1400. Alternatively: L-Homoserine + NADP+ <=> L-Aspartate 4-semialdehyde + NADPH + H+ (R01775, EC 1.1.1.3). Catalysed by homoserine dehydrogenase: SP70585_1400.
Step 4: L-Homoserine <=> O-Succinyl-L-homoserine. Succinyl-CoA + L-Homoserine <=> CoA + O-Succinyl-L-homoserine (R01777, EC 2.3.1.46). Catalysed by homoserine O-succinyltransferase/O-acetyltransferase: metA (SP70585_1617).
Step 5: O-Succinyl-L-homoserine <=> L-Cystathionine. O-Succinyl-L-homoserine + L-Cysteine <=> L-Cystathionine + Succinate (R03260, EC 2.5.1.48). Catalysed by cystathionine gamma-synthase: SP70585_1564.
Step 6: From the product of step 3: L-Homoserine <=> O-Phospho-L-homoserine. ATP + L-Homoserine <=> ADP + O-Phospho-L-homoserine (R01771, EC 2.7.1.39). Catalysed by homoserine kinase: thrB (SP70585_1399).
Step 7: O-Phospho-L-homoserine <=> L-Cystathionine. Reaction R13363. No gene is listed for this step.
Step 8: L-Cystathionine <=> L-Homocysteine. L-Cystathionine + H2O <=> L-Homocysteine + Ammonia + Pyruvate (R01286, EC 4.4.1.13). Catalysed by cysteine-S-conjugate beta-lyase: SP70585_1563.
Step 9: L-Homocysteine <=> L-Methionine. 5-Methyltetrahydropteroyltri-L-glutamate + L-Homocysteine <=> Tetrahydropteroyltri-L-glutamate + L-Methionine (R04405, EC 2.1.1.14). Catalysed by 5-methyltetrahydropteroyltriglutamate--homocysteine methyltransferase: metE (SP70585_0650).

Deoxyribonucleotide biosynthesis, ADP/GDP/CDP/UDP => dATP/dGTP/dCTP/dUTP (module M00053, complete in this genome)
Step 1: ADP <=> dADP. dADP + Thioredoxin disulfide + H2O <=> Thioredoxin + ADP (R02017, EC 1.17.4.1). Catalysed by ribonucleoside-diphosphate reductase alpha chain: SP70585_1232; ribonucleoside-diphosphate reductase beta chain: SP70585_1233.
Step 2: dADP <=> dATP. ATP + dADP <=> ADP + dATP (R01137, EC 2.7.4.6). Catalysed by nucleoside-diphosphate kinase: SP70585_2030.
Step 3: New starting compound: GDP <=> dGDP. dGDP + Thioredoxin disulfide + H2O <=> GDP + Thioredoxin (R02019, EC 1.17.4.1). Catalysed by ribonucleoside-diphosphate reductase alpha chain: SP70585_1232; ribonucleoside-diphosphate reductase beta chain: SP70585_1233.
Step 4: dGDP <=> dGTP. ATP + dGDP <=> ADP + dGTP (R01857, EC 2.7.4.6). Catalysed by nucleoside-diphosphate kinase: SP70585_2030.
Step 5: New starting compound: CDP <=> dCDP. dCDP + Thioredoxin disulfide + H2O <=> Thioredoxin + CDP (R02024, EC 1.17.4.1). Catalysed by ribonucleoside-diphosphate reductase alpha chain: SP70585_1232; ribonucleoside-diphosphate reductase beta chain: SP70585_1233.
Step 6: dCDP <=> dCTP. ATP + dCDP <=> ADP + dCTP (R02326, EC 2.7.4.6). Catalysed by nucleoside-diphosphate kinase: SP70585_2030.
Step 7: New starting compound: UDP <=> dUDP. dUDP + Thioredoxin disulfide + H2O <=> Thioredoxin + UDP (R02018, EC 1.17.4.1). Catalysed by ribonucleoside-diphosphate reductase alpha chain: SP70585_1232; ribonucleoside-diphosphate reductase beta chain: SP70585_1233.
Step 8: dUDP <=> dUTP. ATP + dUDP <=> ADP + dUTP (R02331, EC 2.7.4.6). Catalysed by nucleoside-diphosphate kinase: SP70585_2030.

UDP-MurNAc biosynthesis, Fru-6P => UDP-MurNAc (module M00995, complete in this genome)
Step 1: D-Fructose 6-phosphate <=> D-Glucosamine 6-phosphate. L-Glutamine + D-Fructose 6-phosphate <=> L-Glutamate + D-Glucosamine 6-phosphate (R00768, EC 2.6.1.16). Catalysed by glutamine---fructose-6-phosphate transaminase (isomerizing): glmS (SP70585_0326).
Step 2: D-Glucosamine 6-phosphate <=> alpha-D-Glucosamine 1-phosphate. alpha-D-Glucosamine 1-phosphate <=> D-Glucosamine 6-phosphate (R02060, EC 5.4.2.10). Catalysed by phosphoglucosamine mutase: glmM (SP70585_1601).
Step 3: alpha-D-Glucosamine 1-phosphate <=> N-Acetyl-alpha-D-glucosamine 1-phosphate. Acetyl-CoA + alpha-D-Glucosamine 1-phosphate <=> CoA + N-Acetyl-alpha-D-glucosamine 1-phosphate (R05332, EC 2.3.1.157). Catalysed by bifunctional UDP-N-acetylglucosamine pyrophosphorylase / glucosamine-1-phosphate N-acetyltransferase: glmU (SP70585_1029).
Step 4: N-Acetyl-alpha-D-glucosamine 1-phosphate <=> UDP-N-acetyl-alpha-D-glucosamine. UTP + N-Acetyl-alpha-D-glucosamine 1-phosphate <=> Diphosphate + UDP-N-acetyl-alpha-D-glucosamine (R00416, EC 2.7.7.23). Catalysed by bifunctional UDP-N-acetylglucosamine pyrophosphorylase / glucosamine-1-phosphate N-acetyltransferase: glmU.
Step 5: UDP-N-acetyl-alpha-D-glucosamine <=> UDP-N-acetyl-3-(1-carboxyvinyl)-D-glucosamine. Phosphoenolpyruvate + UDP-N-acetyl-alpha-D-glucosamine <=> UDP-N-acetyl-3-(1-carboxyvinyl)-D-glucosamine + Orthophosphate (R00660, EC 2.5.1.7). Catalysed by UDP-N-acetylglucosamine 1-carboxyvinyltransferase: murA1 (SP70585_1155), murA2 (SP70585_2038).
Step 6: UDP-N-acetyl-3-(1-carboxyvinyl)-D-glucosamine <=> UDP-N-acetylmuramate. UDP-N-acetylmuramate + NAD+ <=> UDP-N-acetyl-3-(1-carboxyvinyl)-D-glucosamine + NADH + H+ (R03191, EC 1.3.1.98). Catalysed by UDP-N-acetylmuramate dehydrogenase: murB (SP70585_1428). Alternatively: UDP-N-acetylmuramate + NADP+ <=> UDP-N-acetyl-3-(1-carboxyvinyl)-D-glucosamine + NADPH + H+ (R03192, EC 1.3.1.98). Catalysed by UDP-N-acetylmuramate dehydrogenase: murB.

Tryptophan biosynthesis, chorismate => tryptophan (module M00023, complete in this genome)
Step 1: Chorismate <=> Anthranilate. Chorismate + Ammonia <=> Anthranilate + Pyruvate + H2O (R00985, EC 4.1.3.27). Catalysed by anthranilate synthase component I: trpE (SP70585_1878); anthranilate synthase component II: SP70585_1877. Alternatively: Chorismate + L-Glutamine <=> Anthranilate + Pyruvate + L-Glutamate (R00986, EC 4.1.3.27). Catalysed by anthranilate synthase component I: trpE; anthranilate synthase component II: SP70585_1877.
Step 2: Anthranilate <=> N-(5-Phospho-D-ribosyl)anthranilate. N-(5-Phospho-D-ribosyl)anthranilate + Diphosphate <=> Anthranilate + 5-Phospho-alpha-D-ribose 1-diphosphate (R01073, EC 2.4.2.18). Catalysed by anthranilate phosphoribosyltransferase: trpD (SP70585_1876).
Step 3: N-(5-Phospho-D-ribosyl)anthranilate <=> 1-(2-Carboxyphenylamino)-1-deoxy-D-ribulose 5-phosphate (R03509, EC 5.3.1.24). Catalysed by phosphoribosylanthranilate isomerase: trpF (SP70585_1874).
Step 4: 1-(2-Carboxyphenylamino)-1-deoxy-D-ribulose 5-phosphate <=> Indoleglycerol phosphate. 1-(2-Carboxyphenylamino)-1-deoxy-D-ribulose 5-phosphate <=> Indoleglycerol phosphate + CO2 + H2O (R03508, EC 4.1.1.48). Catalysed by indole-3-glycerol phosphate synthase: trpC (SP70585_1875).
Step 5: Indoleglycerol phosphate <=> L-Tryptophan. L-Serine + Indoleglycerol phosphate <=> L-Tryptophan + D-Glyceraldehyde 3-phosphate + H2O (R02722, EC 4.2.1.20). Catalysed by tryptophan synthase alpha chain: trpA (SP70585_1872); tryptophan synthase beta chain: trpB (SP70585_1873).

Pyrimidine deoxyribonucleotide biosynthesis, UDP => dTTP (module M00938, complete in this genome)
Step 1: UDP <=> dUDP. Reaction R02018 (SP70585_1232, SP70585_1233), as in step 7 of module M00053.
Step 2: dUDP <=> dUTP. Reaction R02331 (SP70585_2030), as in step 8 of module M00053.
Step 3: dUTP <=> dUMP. dUTP + H2O <=> dUMP + Diphosphate (R02100, EC 3.6.1.23). Catalysed by dUTP diphosphatase: SP70585_0082.
Step 4: dUMP <=> dTMP. dUMP + 5,10-Methylenetetrahydrofolate <=> Dihydrofolate + dTMP (R02101, EC 2.1.1.45). Catalysed by thymidylate synthase: thyA (SP70585_0728).
Step 5: dTMP <=> dTDP. ATP + dTMP <=> ADP + dTDP (R02094, EC 2.7.4.9). Catalysed by dTMP kinase: tmk (SP70585_0973).
Step 6: dTDP <=> dTTP. ATP + dTDP <=> ADP + dTTP (R02093, EC 2.7.4.6). Catalysed by nucleoside-diphosphate kinase: SP70585_2030.

Guanine ribonucleotide biosynthesis, IMP => GDP,GTP (module M00050, complete in this genome)
Step 1: IMP <=> Xanthosine 5'-phosphate. IMP + NAD+ + H2O <=> Xanthosine 5'-phosphate + NADH + H+ (R01130, EC 1.1.1.205). Catalysed by IMP dehydrogenase: guaB (SP70585_2355).
Step 2: Xanthosine 5'-phosphate <=> GMP. ATP + Xanthosine 5'-phosphate + Ammonia <=> AMP + Diphosphate + GMP (R01230, EC 6.3.5.2). Catalysed by GMP synthase (glutamine-hydrolysing): SP70585_1485. Alternatively: ATP + Xanthosine 5'-phosphate + L-Glutamine + H2O <=> AMP + Diphosphate + GMP + L-Glutamate (R01231, EC 6.3.5.2). Catalysed by GMP synthase (glutamine-hydrolysing): SP70585_1485.
Step 3: GMP <=> GDP. ATP + GMP <=> ADP + GDP (R00332, EC 2.7.4.8). Catalysed by guanylate kinase: gmk (SP70585_1778).
Step 4: GDP <=> GTP. ATP + GDP <=> ADP + GTP (R00330, EC 2.7.4.6). Catalysed by nucleoside-diphosphate kinase: SP70585_2030.

Pyrimidine ribonucleotide biosynthesis, UMP => UDP/UTP,CDP/CTP (module M00052, complete in this genome)
Step 1: UMP <=> UDP. ATP + UMP <=> ADP + UDP (R00158, EC 2.7.4.22). Catalysed by uridylate kinase: pyrH (SP70585_0983).
Step 2: UDP <=> UTP. ATP + UDP <=> ADP + UTP (R00156, EC 2.7.4.6). Catalysed by nucleoside-diphosphate kinase: SP70585_2030.
Step 3: UTP <=> CTP. ATP + UTP + Ammonia <=> ADP + Orthophosphate + CTP (R00571, EC 6.3.4.2). Catalysed by CTP synthase: pyrG (SP70585_0556). Alternatively: ATP + UTP + L-Glutamine + H2O <=> ADP + Orthophosphate + CTP + L-Glutamate (R00573, EC 6.3.4.2). Catalysed by CTP synthase: pyrG.
Step 4: CTP <=> CDP. ATP + CDP <=> ADP + CTP (R00570, EC 2.7.4.6). Catalysed by nucleoside-diphosphate kinase: SP70585_2030.

Pentose phosphate pathway, oxidative phase, glucose-6P => ribulose-5P (module M00006, complete in this genome)
Step 1: beta-D-Glucose 6-phosphate <=> D-Glucono-1,5-lactone 6-phosphate. beta-D-Glucose 6-phosphate + NADP+ <=> D-Glucono-1,5-lactone 6-phosphate + NADPH + H+ (R02736, EC 1.1.1.363, 1.1.1.49). Catalysed by glucose-6-phosphate 1-dehydrogenase: zwf (SP70585_1305). Alternatively: beta-D-Glucose 6-phosphate + NAD+ <=> D-Glucono-1,5-lactone 6-phosphate + NADH + H+ (R10907, EC 1.1.1.363). Catalysed by glucose-6-phosphate 1-dehydrogenase: zwf.
Step 2: D-Glucono-1,5-lactone 6-phosphate <=> 6-Phospho-D-gluconate. D-Glucono-1,5-lactone 6-phosphate + H2O <=> 6-Phospho-D-gluconate (R02035, EC 3.1.1.31). Catalysed by 6-phosphogluconolactonase: SP70585_1543.
Step 3: 6-Phospho-D-gluconate <=> D-Ribulose 5-phosphate. 6-Phospho-D-gluconate + NADP+ <=> D-Ribulose 5-phosphate + CO2 + NADPH + H+ (R01528, EC 1.1.1.44). Catalysed by 6-phosphogluconate dehydrogenase: gnd (SP70585_0446). Alternatively: 6-Phospho-D-gluconate + NAD+ <=> D-Ribulose 5-phosphate + CO2 + NADH + H+ (R10221, EC 1.1.1.343). Catalysed by 6-phosphogluconate dehydrogenase: gnd.

Ascorbate degradation, ascorbate => D-xylulose-5P (module M00550, complete in this genome)
Step 1: Ascorbate <=> L-Ascorbate 6-phosphate. Protein N(pi)-phospho-L-histidine + Ascorbate <=> Protein histidine + L-Ascorbate 6-phosphate (R07671, EC 2.7.1.194). Catalysed by ascorbate PTS system EIIA or EIIAB component: SP70585_2122; ascorbate PTS system EIIB component: SP70585_2123, SP70585_2256; ascorbate PTS system EIIC component: SP70585_2124, SP70585_2255.
Step 2: L-Ascorbate 6-phosphate <=> 3-Dehydro-L-gulonate 6-phosphate. L-Ascorbate 6-phosphate + H2O <=> 3-Dehydro-L-gulonate 6-phosphate (R07677, EC 3.1.1.-). Catalysed by L-ascorbate 6-phosphate lactonase: SP70585_2117.
Step 3: 3-Dehydro-L-gulonate 6-phosphate <=> L-Xylulose 5-phosphate. 3-Dehydro-L-gulonate 6-phosphate + H+ <=> L-Xylulose 5-phosphate + CO2 (R07125, EC 4.1.1.85). Catalysed by 3-dehydro-L-gulonate-6-phosphate decarboxylase: SP70585_2121.
Step 4: L-Xylulose 5-phosphate <=> L-Ribulose 5-phosphate. L-Ribulose 5-phosphate <=> L-Xylulose 5-phosphate (R03244, EC 5.1.3.22). Catalysed by L-ribulose-5-phosphate 3-epimerase: SP70585_2120.
Step 5: L-Ribulose 5-phosphate <=> D-Xylulose 5-phosphate (R05850, EC 5.1.3.4). Catalysed by L-ribulose-5-phosphate 4-epimerase: SP70585_2119.

Adenine ribonucleotide biosynthesis, IMP => ADP,ATP (module M00049, complete in this genome)
Step 1: IMP <=> N6-(1,2-Dicarboxyethyl)-AMP. GTP + IMP + L-Aspartate <=> GDP + Orthophosphate + N6-(1,2-Dicarboxyethyl)-AMP (R01135, EC 6.3.4.4). Catalysed by adenylosuccinate synthase: purA (SP70585_0027).
Step 2: N6-(1,2-Dicarboxyethyl)-AMP <=> AMP. N6-(1,2-Dicarboxyethyl)-AMP <=> Fumarate + AMP (R01083, EC 4.3.2.2). Catalysed by adenylosuccinate lyase: purB.
Step 3: AMP <=> ADP. ATP + AMP <=> 2 ADP (R00127, EC 2.7.4.3). Catalysed by adenylate kinase: SP70585_0286.
Step 4: ADP <=> ATP. ATP + NDP <=> ADP + Nucleoside triphosphate (R00331, EC 2.7.4.6). Catalysed by nucleoside-diphosphate kinase: SP70585_2030.

C1-unit interconversion, prokaryotes (module M00140, complete in this genome)
Step 1: Tetrahydrofolate <=> 5,10-Methylenetetrahydrofolate. 5,10-Methylenetetrahydrofolate + Glycine + H2O <=> Tetrahydrofolate + L-Serine (R00945, EC 2.1.2.1). Catalysed by glycine hydroxymethyltransferase: glyA (SP70585_1063).
Step 2: 5,10-Methylenetetrahydrofolate <=> 5,10-Methenyltetrahydrofolate. 5,10-Methylenetetrahydrofolate + NADP+ <=> 5,10-Methenyltetrahydrofolate + NADPH (R01220, EC 1.5.1.5). Catalysed by methylenetetrahydrofolate dehydrogenase (NADP+) / methenyltetrahydrofolate cyclohydrolase: SP70585_0862.
Step 3: 5,10-Methenyltetrahydrofolate <=> 10-Formyltetrahydrofolate. 5,10-Methenyltetrahydrofolate + H2O <=> 10-Formyltetrahydrofolate + H+ (R01655, EC 3.5.4.9). Catalysed by methylenetetrahydrofolate dehydrogenase (NADP+) / methenyltetrahydrofolate cyclohydrolase: SP70585_0862.
Step 4: 10-Formyltetrahydrofolate <=> Tetrahydrofolate. Tetrahydrofolate + Formate + ATP <=> ADP + Orthophosphate + 10-Formyltetrahydrofolate (R00943, EC 6.3.4.3). Catalysed by formate--tetrahydrofolate ligase: fhs (SP70585_1275).

Coenzyme A biosynthesis, pantothenate => CoA (module M00120, complete in this genome)
Step 1: Pantothenate <=> D-4'-Phosphopantothenate. ATP + Pantothenate <=> ADP + D-4'-Phosphopantothenate (R03018, EC 2.7.1.33). Catalysed by type I pantothenate kinase: coaA (SP70585_0875).
Step 2: D-4'-Phosphopantothenate <=> (R)-4'-Phosphopantothenoyl-L-cysteine. CTP + D-4'-Phosphopantothenate + L-Cysteine <=> CMP + Diphosphate + (R)-4'-Phosphopantothenoyl-L-cysteine (R04231, EC 6.3.2.5). Catalysed by phosphopantothenate---cysteine ligase (CTP): coaB (SP70585_1276).
Step 3: (R)-4'-Phosphopantothenoyl-L-cysteine <=> Pantetheine 4'-phosphate. (R)-4'-Phosphopantothenoyl-L-cysteine <=> Pantetheine 4'-phosphate + CO2 (R03269, EC 4.1.1.36). Catalysed by phosphopantothenoylcysteine decarboxylase: coaC (SP70585_1277).
Step 4: Pantetheine 4'-phosphate <=> Dephospho-CoA. ATP + Pantetheine 4'-phosphate <=> Diphosphate + Dephospho-CoA (R03035, EC 2.7.7.3). Catalysed by pantetheine-phosphate adenylyltransferase: coaD (SP70585_2041).
Step 5: Dephospho-CoA <=> CoA. ATP + Dephospho-CoA <=> ADP + CoA (R00130, EC 2.7.1.24). Catalysed by dephospho-CoA kinase: coaE (SP70585_1011).

Galactose degradation, Leloir pathway, galactose => alpha-D-glucose-1P (module M00632, complete in this genome)
Step 1: D-Galactose <=> alpha-D-Galactose (R10619, EC 5.1.3.3). Catalysed by aldose 1-epimerase: SP70585_0132.
Step 2: alpha-D-Galactose <=> alpha-D-Galactose 1-phosphate. ATP + alpha-D-Galactose <=> ADP + alpha-D-Galactose 1-phosphate (R01092, EC 2.7.1.6). Catalysed by galactokinase: galK (SP70585_1908).
Step 3: alpha-D-Galactose 1-phosphate + UDP-glucose <=> UDP-alpha-D-galactose + D-Glucose 1-phosphate. UDP-glucose + alpha-D-Galactose 1-phosphate <=> D-Glucose 1-phosphate + UDP-alpha-D-galactose (R00955, EC 2.7.7.12). Catalysed by UDPglucose--hexose-1-phosphate uridylyltransferase: galT (SP70585_1907).
